One subsystem of AGORA2 Staphylococcus aureus subsp aureus CIG1096, a genome-scale metabolic model of Staphylococcus aureus subsp aureus CIG1096, version 2.01: 3 reactions and 4 genes.

reaction | equation | compartment | EC | gene rule | PMID
prephenate dehydrogenase | NAD+ + Prephenate => 3-(4-hydroxyphenyl)pyruvate + CO2 + NADH | cytosol | 1.3.1.12 | 931443.3.1844_15.peg | -
Tyrosine Transaminase | 2-Oxoglutarate + L-tyrosine <=> 3-(4-hydroxyphenyl)pyruvate + L-glutamate | cytosol | 2.6.1.1, 2.6.1.5, 2.6.1.57, 2.6.1.9 | 931443.3.1227_17.peg or 931443.3.2481_21.peg | -
PrephenateNADP+ oxidoreductase(decarboxylating) | NADP+ + Prephenate => 3-(4-hydroxyphenyl)pyruvate + CO2 + NADPH | cytosol | 1.3.1.13 | SACIG1096_RS13480 | -

Subsystem: Tyrosine metabolism